MegaModel for ASV00120 from 4 GCFs (ModelSEED/ProjectNotebooks): Glycolysis / Gluconeogenesis
Organism: an organism or community that the file does not name
19 reactions and 25 genes.
The model file names no subsystems; reactions are grouped by the subsystem or pathway that their identifiers have in BiGG, VMH, KEGG or MetaCyc, so a group may be only a fragment of its pathway.

reaction | equation | compartment | EC | gene rule | PMID
6PHBG: 6-phospho-beta-glucosidase | Salicin 6-phosphate + H2O => 2-(Hydroxymethyl)phenol + D-Glucose 6-phosphate | cytosol | 3.2.1.86 | HMPREF1025_RS13860 or HMPREF1025_RS08555 or HMPREF1025_RS03250 | -
PGI: Glucose-6-Phosphate Isomerase | D-Glucose 6-phosphate <=> D-Fructose 6-phosphate | cytosol | 5.3.1.9 | HMPREF1025_RS08210 | -
G6PI3: beta-D-Glucose 6-phosphate ketol-isomerase | beta-D-glucose 6-phosphate <=> D-Fructose 6-phosphate | cytosol | 5.3.1.9 | HMPREF1025_RS08210 | -
PFK: Phosphofructokinase | ATP + D-Fructose 6-phosphate => ADP + D-Fructose 1,6-bisphosphate + H+ | cytosol | 2.7.1.11 | HMPREF1025_RS11410 or HMPREF1025_RS08205 or HMPREF1025_RS05700 or HMPREF1025_RS05340 | -
FBA: Fructose-Bisphosphate Aldolase | D-Fructose 1,6-bisphosphate <=> Dihydroxyacetone phosphate + Glyceraldehyde 3-phosphate | cytosol | 4.1.2.13 | HMPREF1025_RS10930 | -
TPI: Triose-Phosphate Isomerase | Dihydroxyacetone phosphate <=> Glyceraldehyde 3-phosphate | cytosol | 5.3.1.1 | HMPREF1025_RS09140 | -
GAPD: Glyceraldehyde-3-Phosphate Dehydrogenase | Glyceraldehyde 3-phosphate + NAD+ + phosphate <=> 3-Phospho-D-glyceroyl phosphate + H+ + NADH | cytosol | 1.2.1.12, 1.2.1.59 | HMPREF1025_RS09130 | -
ACYP: Acylphosphatase | 3-Phospho-D-glyceroyl phosphate + H2O => 3-Phospho-D-glycerate + H+ + phosphate | cytosol | 3.6.1.7 | HMPREF1025_RS11155 | -
PGK: Phosphoglycerate Kinase | 3-Phospho-D-glycerate + ATP <=> 3-Phospho-D-glyceroyl phosphate + ADP | cytosol | 2.7.2.3 | HMPREF1025_RS09135 | -
PGM: Phosphoglycerate Mutase | D-Glycerate 2-phosphate <=> 3-Phospho-D-glycerate | cytosol | 5.4.2.1, 5.4.2.11, 5.4.2.12 | HMPREF1025_RS09145 | -
FBP: Fructose-Bisphosphatase | D-Fructose 1,6-bisphosphate + H2O => D-Fructose 6-phosphate + phosphate | cytosol | 3.1.3.11 | HMPREF1025_RS12230 | -
AB6PGH2: Arbutin 6-phosphate glucohydrolase | Arbutin 6-phosphate + H2O => beta-D-glucose 6-phosphate + Hydroquinone | cytosol | 3.2.1.86 | HMPREF1025_RS08555 or HMPREF1025_RS03250 or HMPREF1025_RS13860 | -
ENO: Enolase | D-Glycerate 2-phosphate <=> H2O + Phosphoenolpyruvate | cytosol | 4.2.1.11 | HMPREF1025_RS14265 | -
PYK: Pyruvate Kinase | ADP + H+ + Phosphoenolpyruvate => ATP + Pyruvate | cytosol | 2.7.1.40 | HMPREF1025_RS09175 | -
LDH_L: L-Lactate Dehydrogenase | L-lactate + NAD+ <=> H+ + NADH + Pyruvate | cytosol | 1.1.1.27 | HMPREF1025_RS01165 | -
GALM1r: aldose 1-epimerase (glucose), reversible | beta D-glucose <=> D-glucose | cytosol | 5.1.3.3 | HMPREF1025_RS00860 | -
HEX1: Hexokinase (D-Glucose:ATP) | ATP + D-glucose => ADP + D-Glucose 6-phosphate + H+ | cytosol | 2.7.1.1, 2.7.1.2 | HMPREF1025_RS08750 or HMPREF1025_RS12315 | -
GLGC: glucose-1-phosphate adenylyltransferase | D-Glucose 1-phosphate + ATP + H+ => ADP alpha-D-glucoside(2-) + Diphosphate | cytosol | 2.7.7.27 | (HMPREF1025_RS05455 or HMPREF1025_RS12090 or HMPREF1025_RS05460) and HMPREF1025_RS12095 | -
HEXb: ATPD-glucose 6-phosphotransferase | ATP + beta D-glucose => ADP + beta-D-glucose 6-phosphate + H+ | cytosol | 2.7.1.1 | HMPREF1025_RS12315 or HMPREF1025_RS08750 | -